One subsystem of Model Exported from COBRA Toolbox (linnsandvik/Supplementary-data-Master-thesis), a genome-scale metabolic model of Bacillus subtilis subsp. subtilis str. 168: 1742 reactions and 1146 genes (part 3 of 7).

reaction | equation | compartment | EC | gene rule | PMID
inosine:orthophosphate ribosyltransferase | C00009 + C00080 + C00294 <=> C00620 + C00262 | cytoplasm | - | pupG [BSU23490] or deoD [BSU19630] | -
Hypoxanthine ion-coupled transport | C00080 [extracellular] + C00262 [extracellular] <=> C00080 [cytoplasm] + C00262 [cytoplasm] | several | - | pbuO [BSU29990] or pbuG [BSU06370] or (pucJ [BSU32430] and pucK [BSU32440]) or pbuX [BSU22060] or ywdJ [BSU37940] | -
Uridine:orthophosphate ribosyltransferase | C00009 + C00080 + C00299 <=> C00106 + C00620 | cytoplasm | - | pdp [BSU39400] | -
Uracil ion-coupled transport | C00080 [extracellular] + C00106 [extracellular] <=> C00080 [cytoplasm] + C00106 [cytoplasm] | several | 2.A.40.-.- | pyrP [BSU15480] or pucI [BSU36470] or pbuG [BSU06370] or pbuO [BSU29990] | -
(S)-Dihydroorotate amidohydrolase | C00001 + C00337 <=> C00080 + C00438 | cytoplasm | - | pyrC [BSU15500] | -
TRDR | C00080 + C00005 + C00343 <=> C00006 + C00342 | cytoplasm | - | (trxB [BSU34790] and trxBB [BSU32110]) or (ffoR [BSU03270] and trxBB [BSU32110]) | -
p-Cumic alcohol:NADP+ oxidoreductase | C00001 + C00006 + C00576 <=> 2 C00080 + C00005 + C00719 | cytoplasm | - | gbsA [BSU31060] | -
p-cumic alcohol:NAD+ oxidoreductase | C00001 + C00003 + C00576 <=> 2 C00080 + C00004 + C00719 | cytoplasm | - | gbsA [BSU31060] | -
betaine (glycine betaine) transport in/out via proton symport | C00080 [extracellular] + C00719 [extracellular] <=> C00080 [cytoplasm] + C00719 [cytoplasm] | several | 2.A.1.6.- | opuD [BSU30070] | -
xanthine:NAD+ oxidoreductase | C00001 + C00003 + C00385 <=> C00080 + C00004 + C00366 | cytoplasm | - | pucE [BSU32470] and pucD [BSU32480] and pucC [BSU32490] and pucA [BSU32510] and pucB [BSU32500] | -
Thiamin hydrolase | C00001 + C00378 <=> C00080 + C01279 + C04294 | cytoplasm | - | tenA [BSU11650] | -
ATP:4-methyl-5-(2-hydroxyethyl)-thiazole 2-phosphotransferase | C00002 + C04294 => C00008 + C04327 | cytoplasm | - | thiM [BSU38300] | -
guanosine:orthophosphate ribosyltransferase | C00009 + C00080 + C00387 <=> C00620 + C00242 | cytoplasm | - | pupG [BSU23490] or deoD [BSU19630] | -
GMP:pyrophosphate phosphoribosyltransferase | C00119 + C00242 => C00013 + C00144 | cytoplasm | - | hprT [BSU00680] | -
Guanosine 5'-monophosphate phosphohydrolase | C00001 + C00144 => C00009 + C00080 + C00387 | cytoplasm | - | yfkN [BSU07840] or pynN [BSU07330] | -
Guanosine ion-coupled transport | C00080 [extracellular] + C00387 [extracellular] <=> C00080 [cytoplasm] + C00387 [cytoplasm] | several | - | yxlA [BSU38710] or pucI [BSU36470] | -
quercetin:oxygen 2,3-oxidoreductase (decyclizing) | C00080 + C00007 + C00389 <=> C00237 + C04524 | cytoplasm | - | qdoI [BSU39980] | -
1,2-dihydroxy-5-(methylthio)pent-1-en-3-one:oxygen oxidoreductase | C00007 + C15606 <=> C00058 + C00237 + C08276 | cytoplasm | - | mtnD [BSU13620] | -
formate transport in via proton symport | C00058 [extracellular] + C00080 [extracellular] <=> C00080 [cytoplasm] + C00058 [cytoplasm] | several | - | yrhG [BSU27200] or nirC [BSU38060] | -
5-Dehydro-4-deoxy-D-glucarate hydro-lyase (decarboxylating) | C00080 + C00679 => C00001 + C00011 + C00433 | cytoplasm | - | kdgD [BSU02460] | -
L-Serine hydro-lyase (adding indoleglycerol-phosphate) | C00065 + C00463 <=> C00001 + C00078 | cytoplasm | - | trpA [BSU22630] and trpB [BSU22640] | -
Ethanolamine-phosphate phospho-lyase (deaminating) | C00001 + C00346 => C00009 + C00080 + C00014 + C00084 | cytoplasm | - | - | -
Cytidine:orthophosphate alpha-D-ribosyltransferase | C00009 + C00080 + C00475 <=> C00620 + C00380 | cytoplasm | - | pdp [BSU39400] | -
cytosine transport in via proton symport | C00080 [extracellular] + C00380 [extracellular] <=> C00080 [cytoplasm] + C00380 [cytoplasm] | several | - | yxlA [BSU38710] or pucI [BSU36470] | -
Xanthosine:orthophosphate ribosyltransferase | C00009 + C00080 + C01762 <=> C00620 + C00385 | cytoplasm | - | pupG [BSU23490] or deoD [BSU19630] | -
XMP:pyrophosphate phosphoribosyltransferase | C00119 + C00385 => C00013 + C00655 | cytoplasm | - | hprT [BSU00680] or xpt [BSU22070] | -
isotetradecanoyl-phosphatidate cytidylyltransferase | C00063 + cpd15679 <=> C00013 + cpd15685 | cytoplasm | 2.7.7.41 | cdsA [BSU16540] | -
isotetradecanoyl-CDPdiacylglycerol-serine O-phosphatidyltransferase | C00065 + cpd15685 => C00080 + C00055 + cpd15691 | cytoplasm | 2.7.8.8 | pssA [BSU02270] | -
D-Mannonate:NAD+ 5-oxidoreductase | C00003 + C00514 <=> C00080 + C00004 + C00905 | cytoplasm | - | uxuB [BSU12350] | -
D-Glucuronate ketol-isomerase | C00191 <=> C00905 | cytoplasm | - | uxaC [BSU12300] | -
Deoxycytidine aminohydrolase | C00001 + C00080 + C00881 => C00014 + C00526 | cytoplasm | - | cdd [BSU25300] | -
ATP:deoxyuridine 5'-phosphotransferase | C00002 + C00526 => C00008 + C00365 | cytoplasm | - | tdk [BSU37060] | -
ATP:dTMP phosphotransferase | C00002 + C00365 => C00008 + C01346 | cytoplasm | - | tmk [BSU00280] | -
ATP:nucleoside-diphosphate phosphatransferase | C00002 + C01346 => C00008 + C00460 | cytoplasm | - | ndk [BSU22730] | -
dUTP nucleotidohydrolase | C00001 + C00460 => C00013 + C00365 | cytoplasm | - | dutA [BSU17660] or dutB [BSU20020] | -
isopentadecanoyl-phosphatidate cytidylyltransferase | C00063 + cpd15680 <=> C00013 + cpd15686 | cytoplasm | 2.7.7.41 | cdsA [BSU16540] | -
isopentadecanoyl-CDPdiacylglycerol-serine O-phosphatidyltransferase | C00065 + cpd15686 => C00080 + C00055 + cpd15692 | cytoplasm | 2.7.8.8 | pssA [BSU02270] | -
Trimetaphosphate hydrolase | C00001 + C02466 <=> C00080 + C00536 | cytoplasm | - | - | -
2-phenylacetamide amidohydrolase | C00001 + C00080 + C02505 <=> C00014 + C07086 | cytoplasm | - | mtnU [BSU13570] | -
Ureidoglycine aminohydrolase | C00001 + C02091 <=> C00014 + C00603 | cytoplasm | - | pucF [BSU32530] | -
Ammonia transport via diffusion | C00014 [extracellular] <=> C00014 [cytoplasm] | several | - | amtB [BSU36510] | -
meso-Tartaric acid:NAD+ oxidoreductase | C00003 + C00552 <=> C00080 + C00004 + C03459 | cytoplasm | - | ycsA [BSU04000] | -
tartrate dehydrogenase | C00003 + C00898 <=> C00080 + C00004 + C03459 | cytoplasm | - | ycsA [BSU04000] | -
4-aminobutanal:NAD+ 1-oxidoreductase | C00001 + C00003 + C00555 <=> 2 C00080 + C00004 + C00334 | cytoplasm | - | vdhT [BSU07350] or ywdH [BSU37960] or aldX [BSU39860] or aldY [BSU38830] or dhaS [BSU19310] | -
4-Aminobutanoate:2-oxoglutarate aminotransferase | C00026 + C00334 <=> C00025 + C00232 | cytoplasm | - | gabT [BSU03900] | -
L-Phenylalanine:2-oxoglutarate aminotransferase | C00026 + C00079 <=> C00025 + C00166 | cytoplasm | - | hisC [BSU22620] or yhdR [BSU09570] | -
L-Tyrosine:2-oxoglutarate aminotransferase | C00026 + C00082 <=> C00025 + C01179 | cytoplasm | - | hisC [BSU22620] or yhdR [BSU09570] | -
Tetrahydrofolate:L-glutamate gamma-ligase (ADP-forming) | C00025 + C00002 + C00101 => C00009 + C00080 + C00008 + C09332 | cytoplasm | - | folC [BSU28080] | -
D-Altronate:NAD+ 3-oxidoreductase | C00003 + C00817 <=> C00080 + C00004 + C00558 | cytoplasm | - | uxaB [BSU12380] | -
D-Galacturonate ketol-isomerase | C00333 <=> C00558 | cytoplasm | - | uxaC [BSU12300] | -
ATP:N-acetyl-L-glutamate 5-phosphotransferase | C00080 + C00002 + C00624 => C00008 + C04133 | cytoplasm | - | argB [BSU11210] | -
N-Acetyl-L-glutamate-5-semialdehyde:NADP+ 5-oxidoreductase | C00005 + C04133 => C00009 + C00006 + C01250 | cytoplasm | - | argC [BSU11190] | -
dTDP-6-deoxy-L-mannose:NADP+ 4-oxidoreductase | C00006 + C03319 <=> C00080 + C00005 + C00688 | cytoplasm | - | spsK [BSU37820] | -
4-hydroxyphenylacetate,NADH:oxygen oxidoreductase (3-hydroxylating) | C00080 + C00007 + C00004 + C00642 => C00001 + C00003 + C01161 | cytoplasm | - | yoaI [BSU18620] | -
L-Cysteine L-homocysteine-lyase (deaminating) | C00001 + C00097 => C00014 + C00022 + C00283 | cytoplasm | - | metC [BSU11880] | -
O3-Acetyl-L-serine acetate-lyase (adding hydrogen sulfide) | C00979 + C00283 => C00080 + C00033 + C00097 | cytoplasm | - | ytkP [BSU29970] or cysK [BSU00730] | -
N-Acetyl-D-glucosamine-6-phosphate amidohydrolase | C00001 + C00357 <=> C00033 + C00352 | cytoplasm | - | nagA [BSU35010] | -
N6-Acetyl-LL-2,6-diaminoheptanedioate amidohydrolase | C00001 + C04390 <=> C00033 + C00666 | cytoplasm | - | dapI [BSU14190] | -
Cephalosporin-C acetylhdrolase | C00001 + C00916 <=> C00080 + C00033 + C03112 | cytoplasm | - | cah [BSU03180] | -
cysteine synthase (Thiosulfate) | C00979 + C00342 + C00320 <=> C00033 + C00097 + C11481 + C00343 | cytoplasm | - | cysK [BSU00730] or ytkP [BSU29970] | -
acetate transport in/out via proton symport | C00033 [extracellular] + C00080 [extracellular] <=> C00080 [cytoplasm] + C00033 [cytoplasm] | several | 2.A.1.13.- | - | -
D-Mannitol-1-phosphate:NAD+ 5-oxidoreductase | C00003 + C00644 <=> C00080 + C00004 + C05345 | cytoplasm | - | mtlD [BSU03990] | -
RXN-6182 | C00668 <=> C05345 | cytoplasm | - | pgi [BSU31350] | -
beta-D-Glucose 6-phosphate ketol-isomerase | C01172 <=> C05345 | cytoplasm | - | pgi [BSU31350] | -
6-phosphofructokinase | C00002 + C05345 => C00008 + C05378 | cytoplasm | - | pfkA [BSU29190] | -
D-fructose 1,6-diphosphatase | C00001 + C05378 => C00009 + C00080 + C05345 | cytoplasm | - | glpX [BSU37090] or fbp [BSU40190] | -
Fructose-6-phosphate transport via phosphate antiport | C05345 [extracellular] + 2 C00009 [cytoplasm] <=> 2 C00009 [extracellular] + C05345 [cytoplasm] | several | - | - | -
Orthophosphate-ABC transport | C00009 [extracellular] + C00001 [cytoplasm] + C00002 [cytoplasm] => 2 C00009 [cytoplasm] + C00080 [cytoplasm] + C00008 [cytoplasm] | several | 3.6.3.27, 3.A.1.7.-, 7.3.2.1 | pstBB [BSU24950] and pstBA [BSU24960] and pstA [BSU24970] and pstC [BSU24980] and pstS [BSU24990] | -
alpha,alpha-Trehalose:orthophosphate beta-D-glucosyltransferase | C00009 + C00080 + C01083 <=> C00267 + C00663 | cytoplasm | - | mdxK [BSU34570] | -
ATP:alpha-D-glucose 6-phosphotransferase | C00267 + C00002 => C00008 + C00668 | cytoplasm | - | glcK [BSU24850] | -
rxn11511 | C00001 + C16489 <=> C00047 + C00668 | cytoplasm | - | frlB [BSU32610] | -
Glucose-6-phosphate transport via phosphate antiport | C00668 [extracellular] + 2 C00009 [cytoplasm] <=> 2 C00009 [extracellular] + C00668 [cytoplasm] | several | - | - | -
Arbutin 6-phosphate glucohydrolase | C00001 + C06187 <=> C00668 + C00530 | cytoplasm | 3.2.1.86 | bglA [BSU40110] | -
hydroquinone transport in/out via proton symport | C00080 [extracellular] + C00530 [extracellular] <=> C00080 [cytoplasm] + C00530 [cytoplasm] | several | - | - | -
S-Adenosyl-L-methionine:uroporphyrin-III C-methyltransferase | 2 C00080 + C00748 <=> C14818 + C05778 | cytoplasm | - | sirB [BSU15620] | -
S-Adenosyl-L-methionine:uroporphyrin-III C-methyltransferase | C00003 + C02463 <=> C00080 + C00004 + C05778 | cytoplasm | - | sirC [BSU15630] | -
S-Adenosylmethioninamine:putrescine 3-aminopropyltransferase | C01137 + C00315 <=> C00080 + C00170 + C00750 | cytoplasm | - | speE [BSU37500] | -
(R,R)-Butane-2,3-diol:NAD+ oxidoreductase | C00003 + C03044 <=> C00080 + C00004 + C00810 | cytoplasm | - | bdhA [BSU06240] | -
(R)-Acetoin racemase | C00810 <=> C01769 | cytoplasm | - | - | -
T00003 | C00003 + cpd16500 <=> C00080 + C00004 + C01769 | cytoplasm | - | - | -
2-Acetolactate carboxy-lyase | C00080 + C00900 => C00011 + C00810 | cytoplasm | - | alsD [BSU36000] | -
Acetoin dehydrogenase | C00003 + C00010 + C00810 => C00080 + C00004 + C00024 + C00084 | cytoplasm | 2.3.1.190 | acoA [BSU08060] and acoB [BSU08070] and acoC [BSU08080] and acoL [BSU08090] | -
serine O-acetyltransferase | C00065 + C00024 => C00010 + C00979 | cytoplasm | - | cysE [BSU00930] | -
myristoyl-CoA:acetylCoA C-myristoyltransferase | C00024 + C02593 <=> C00010 + C05259 | cytoplasm | - | fadA [BSU32830] or yhfS [BSU10350] or mmgA [BSU24170] | -
(S)-3-Hydroxyhexadecanoyl-CoA:NAD+ oxidoreductase | C00003 + C05258 <=> C00080 + C00004 + C05259 | cytoplasm | - | fadN [BSU32840] | -
L-Histidinol:NAD+ oxidoreductase | C00003 + C00860 <=> C00080 + C00004 + C01929 | cytoplasm | - | hisD [BSU34910] | -
2,3-Dihydroxy-3-methylbutanoate:NADP+ oxidoreductase (isomerizing) | C00080 + C00005 + C00900 => C00006 + C04039 | cytoplasm | - | ilvC [BSU28290] | -
(R)-2,3-Dihydroxy-3-methylbutanoate:NADP+ oxidoreductase | C00006 + C04039 <=> C00080 + C00005 + C04181 | cytoplasm | - | ilvC [BSU28290] | -
UDP-N-acetylmuramate:NADP+ oxidoreductase | C00080 + C00005 + C04631 => C00006 + C01050 | cytoplasm | - | murB [BSU15230] | -
NADPH:protein-disulfide oxidoreductase | C00006 + C02315 <=> C00080 + C00005 + C02582 | cytoplasm | - | - | -
S-Adenosyl-L-methionine:uroporphyrin-III C-methyltransferase | 2 C00019 + C01051 <=> 2 C00080 + 2 C00021 + C02463 | cytoplasm | - | nasF [BSU03280] or sumT [BSU15610] | -
4-O-succinyl-L-homoserine:L-cysteine S-(3-amino-3-carboxypropyl)transferase | C00080 + C00042 + C02291 <=> C00097 + C01118 | cytoplasm | - | metI [BSU11870] | -
L-Cysteine:tRNA(Cys) ligase (AMP-forming) | C00002 + C00097 + C01639 => C00013 + C00020 + C03125 | cytoplasm | - | cysS [BSU00940] | -
anteisopentadecanoyl-phosphatidate cytidylyltransferase | C00063 + cpd15681 <=> C00013 + cpd15687 | cytoplasm | 2.7.7.41 | cdsA [BSU16540] | -
anteisopentadecanoyl-CDPdiacylglycerol-serine O-phosphatidyltransferase | C00065 + cpd15687 => C00080 + C00055 + cpd15693 | cytoplasm | 2.7.8.8 | pssA [BSU02270] | -
N-[(R)-4'-Phosphopantothenoyl]-L-cysteine carboxy-lyase | C00080 + C04352 => C00011 + C01134 | cytoplasm | - | coaBC [BSU15700] | -
3-Hydroxyphenylacetate,NADH:oxygen oxidoreductase (3-hydroxylating) | C00080 + C00007 + C00004 + C05593 => C00001 + C00003 + C01161 | cytoplasm | - | yoaI [BSU18620] | -
2-Methylcitrate oxaloacetate-lyase | C00001 + C00036 + C00100 => C00080 + C00010 + C02225 | cytoplasm | - | mmgD [BSU24140] | -
2-Hydroxybutane-1,2,3-tricarboxylate hydro-lyase | C02225 <=> C00001 + C04225 | cytoplasm | - | mmgE [BSU24130] | -
O-Succinyl-L-homoserine succinate-lyase (adding cysteine) | C00001 + C01118 => C00080 + C00014 + C00042 + C00109 | cytoplasm | - | metI [BSU11870] | -
rxn00734 | C00009 + 2 C00080 + 0.5 C00007 + C00109 => C00001 + C00011 + C02876 | cytoplasm | - | - | -
L-Cystathionine Lysteine-lyase (deaminating) | C00001 + C02291 => C00014 + C00097 + C00109 | cytoplasm | - | mccB [BSU27250] | -
L-cysteine:[ThiI] sulfurtransferase | C00097 + C15811 => C00041 + C15812 | cytoplasm | - | iscSA [BSU27510] or nifS [BSU27880] or iscSB [BSU29590] | -
L-Alanine racemase | C00041 <=> C00133 | cytoplasm | - | (alrA [BSU04640] and alrB [BSU17640]) or alrA [BSU04640] | -
D-Alanine:2-oxoglutarate aminotransferase | C00026 + C00133 => C00022 + C00217 | cytoplasm | - | dat [BSU09670] | -
D-glutamate transport in via proton symport | C00080 [extracellular] + C00217 [extracellular] <=> C00080 [cytoplasm] + C00217 [cytoplasm] | several | - | - | -
Nicotinate-nucleotide:pyrophosphate phosphoribosyltransferase | 2 C00080 + C00119 + C03722 => C00013 + C00011 + C01185 | cytoplasm | - | nadC [BSU27860] | -
ATP:nicotinamide-nucleotide adenylyltransferase | C00002 + C01185 => C00013 + C00857 | cytoplasm | - | nadD [BSU25640] | -
isohexadecanoyl-phosphatidate cytidylyltransferase | C00063 + cpd15682 <=> C00013 + cpd15688 | cytoplasm | 2.7.7.41 | cdsA [BSU16540] | -
isohexadecanoyl-CDPdiacylglycerol-serine O-phosphatidyltransferase | C00065 + cpd15688 => C00080 + C00055 + cpd15694 | cytoplasm | 2.7.8.8 | pssA [BSU02270] | -
Phosphoenolpyruvate:3-phosphoshikimate | C00074 + C03175 <=> C00009 + C00080 + C01269 | cytoplasm | - | aroA [BSU22600] | -
5-O-(1-Carboxyvinyl)-3-phosphoshikimate phosphate-lyase | C01269 => C00009 + C00080 + C00251 | cytoplasm | - | aroF [BSU22710] | -
Chorismate pyruvate-lyase (amino-accepting) | C00064 + C00251 => C00080 + C00022 + C00025 + C00108 | cytoplasm | - | pabA [BSU00750] and trpE [BSU22680] | -
rxn02527 | C00080 + C00004 + C01412 <=> C00003 + C06142 | cytoplasm | - | bdhK [BSU31360] and bdhJ [BSU31370] | -
(S)-Malate:NADP+ oxidoreductase(oxaloacetate-decarboxylating) | C00003 + C00149 => C00011 + C00022 + C00004 | cytoplasm | - | mleA [BSU23550] or maeC [BSU29880] or maeA [BSU37050] | -
NADH:protein-disulfide oxidoreductase | C00003 + C02315 <=> C00080 + C00004 + C02582 | cytoplasm | - | - | -
L-2-amino-3-oxobutanoate decarboxylation (spontaneous) | C00080 + C03508 => C00011 + C01888 | cytoplasm | - | - | -
gamma-Glutamyl-beta-aminopropiononitrile amidohydrolase | C00080 + C00025 + C02512 => C00001 + C00011 + C06114 | cytoplasm | - | ggt [BSU18410] | -
sn-Glycero-3-phosphocholine glycerophosphohydrolase | C00001 + C00670 <=> C00093 + C00114 | cytoplasm | - | yhdW [BSU09620] or glpQA [BSU02130] or glpQ [BSU24180] | -
ATP:choline phosphotransferase | C00002 + C00114 => C00008 + C00588 | cytoplasm | - | - | -
Phosphoryl Choline transport in via proton symport | C00080 [extracellular] + C00588 [extracellular] <=> C00080 [cytoplasm] + C00588 [cytoplasm] | several | - | - | -
O-Succinylbenzoate:CoA ligase (AMP-forming) | C00080 + C00002 + C00010 + C02730 => C00013 + C00020 + C03160 | cytoplasm | - | menE [BSU30790] | -
rxn05024 | C00080 + C03160 => C00001 + C15547 | cytoplasm | - | menB [BSU30800] | -
rxn05023 | C00001 + C15547 => C00080 + C00010 + C03657 | cytoplasm | - | yugF [BSU31420] or menH [BSU30810] | -
DHNAOT7 | C00003 + C04216 + C03657 => C00013 + C00011 + C00004 + C05818 | cytoplasm | - | menA [BSU38490] | -
AMMQT7 | C00005 + C00019 + C05818 => C00006 + C00021 + C00828 | cytoplasm | - | menG [BSU22750] | -
L-glutamate-semialdehyde: NADP+ | C00080 + C00005 + C02987 <=> C00006 + C03741 + C01641 | cytoplasm | - | hemA [BSU28170] | -
2,3,4,5-Tetrahydrodipicolinate:NADP+ oxidoreductase | C00006 + C03972 <=> C00080 + C00005 + C03340 | cytoplasm | - | dapB [BSU22490] | -
Imidazole acetaldehyde:NAD+ oxidoreductase | C00001 + C00003 + C05130 <=> 2 C00080 + C00004 + C02835 | cytoplasm | - | vdhT [BSU07350] or ywdH [BSU37960] or aldX [BSU39860] or aldY [BSU38830] or dhaS [BSU19310] | -
3-Isopropylmalate:NAD+ oxidoreductase | C00003 + C04411 <=> C00080 + C00004 + C04236 | cytoplasm | - | leuB [BSU28270] | -
Butyryl-[acyl-carrier protein]:malonyl-CoA | C00080 + C00004 + C04246 => C00003 + C05745 | cytoplasm | - | fabI [BSU11720] or yrpB [BSU26800] | -
butyryl-[acyl-carrier protein]:malonyl-[acyl-carrier-protein] | C00080 + C01209 + C05745 => C00011 + C00229 + C05746 | cytoplasm | - | (fabHA [BSU11330] and fabF [BSU11340]) or (fabHB [BSU10170] and fabF [BSU11340]) | -
(3R)-3-Hydroxyhexanoyl-[acyl-carrier-protein]:NADP+ oxidoreductase | C00006 + C05747 <=> C00080 + C00005 + C05746 | cytoplasm | - | fabG [BSU15910] or efpI [BSU16870] or ytkK [BSU29420] | -
Butyryl-[acyl-carrier protein]:malonyl-CoA | C00080 + C00005 + C04246 => C00006 + C05745 | cytoplasm | - | fabL [BSU08650] | -
(3R)-3-Hydroxydecanoyl-[acyl-carrier-protein]:NADP+ oxidoreductase | C00006 + C04619 <=> C00080 + C00005 + C05753 | cytoplasm | - | fabG [BSU15910] or efpI [BSU16870] or ytkK [BSU29420] | -
L-1-Pyrroline-3-hydroxy-5-carboxylate:NAD+ oxidoreductase | 2 C00001 + C00003 + C04281 <=> C00080 + C00004 + C05947 | cytoplasm | - | rocA [BSU37780] or putC [BSU03210] | -
L-erythro-4-Hydroxyglutamate:NAD+ oxidoreductase | 2 C00080 + C00004 + C05947 <=> C00001 + C00003 + C05938 | cytoplasm | - | rocA [BSU37780] or putC [BSU03210] | -
ADPribose ribophosphohydrolase | C00001 + C00301 => C00020 + C00117 | cytoplasm | - | nudF [BSU23610] | -
D-Ribose 1,5-phosphomutase | C00620 <=> C00117 | cytoplasm | - | deoB [BSU23500] | -
5-Phosphoribosylamine:pyrophosphate phosphoribosyltransferase | C00001 + C00064 + C00119 => C00013 + C00025 + C03090 | cytoplasm | - | purF [BSU06490] | -
5-Phospho-D-ribosylamine:glycine ligase (ADP-forming) | C00002 + C00037 + C03090 => C00009 + C00080 + C00008 + C03838 | cytoplasm | - | purD [BSU06530] | -
(3R)-3-Hydroxyoctanoyl-[acyl-carrier-protein]:NADP+ oxidoreductase | C00006 + C04620 <=> C00080 + C00005 + C05750 | cytoplasm | - | fabG [BSU15910] or efpI [BSU16870] or ytkK [BSU29420] | -
(3R)-3-Hydroxypalmitoyl-[acyl-carrier-protein]:NADP+ oxidoreductase | C00006 + C04633 <=> C00080 + C00005 + C05762 | cytoplasm | - | fabG [BSU15910] or efpI [BSU16870] or ytkK [BSU29420] | -
(3R)-3-Hydroxytetradecanoyl-[acyl-carrier-protein]:NADP+ | C00006 + C04688 <=> C00080 + C00005 + C05759 | cytoplasm | - | fabG [BSU15910] or efpI [BSU16870] or ytkK [BSU29420] | -
Dodecanoyl-[acyl-carrier protein]:malonyl-CoA | C00080 + C00004 + C05758 => C00003 + C05223 | cytoplasm | - | fabI [BSU11720] or yrpB [BSU26800] | -
dodecanoyl-[acyl-carrier-protein]:malonyl-[acyl-carrier-protein] | C00080 + C01209 + C05223 => C00011 + C00229 + C05759 | cytoplasm | - | (fabHA [BSU11330] and fabF [BSU11340]) or (fabHB [BSU10170] and fabF [BSU11340]) | -
2-methylbutanoyl-CoA:[acyl-carrier-protein] transferase | C00229 + C15980 <=> C00010 + cpd11495 | cytoplasm | 2.3.1.0 | fabD [BSU15900] | -
4-methyl-3-oxo-hexanoyl-ACP:malonyl-[acyl-carrier-protein] C-acyltransferase (decarboxylating) | C00080 + C01209 + cpd11495 => C00011 + C00229 + cpd11496 | cytoplasm | 2.3.1.0 | (fabHA [BSU11330] and fabF [BSU11340]) or (fabHB [BSU10170] and fabF [BSU11340]) | -
4-methyl-3-oxo-hexanoyl-ACP:NADP+ oxidoreductase | C00080 + C00005 + cpd11496 <=> C00006 + cpd11497 | cytoplasm | 1.1.1.0 | fabG [BSU15910] or efpI [BSU16870] or ytkK [BSU29420] | -
4-methyl-3-hydroxy-hexanoyl-ACP hydro-lyase | cpd11497 <=> C00001 + cpd11498 | cytoplasm | 4.2.1.0 | fabZ [BSU36370] | -
4-methyl-trans-hex-2-enoyl-ACP:NADP+ oxidoreductase (A-specific) | C00080 + C00005 + cpd11498 => C00006 + cpd11499 | cytoplasm | 1.3.1.0 | fabL [BSU08650] | -
4-methyl-hexanoyl-ACP:malonyl-[acyl-carrier-protein] C-acyltransferase (decarboxylating) | C00080 + C01209 + cpd11499 => C00011 + C00229 + cpd11500 | cytoplasm | 2.3.1.0 | (fabHA [BSU11330] and fabF [BSU11340]) or (fabHB [BSU10170] and fabF [BSU11340]) | -
6-methyl-3-oxo-octanoyl-ACP:NADP+ oxidoreductase | C00080 + C00005 + cpd11500 <=> C00006 + cpd11501 | cytoplasm | 1.1.1.0 | fabG [BSU15910] or efpI [BSU16870] or ytkK [BSU29420] | -
6-methyl-3-hydroxy-octanoyl-ACP hydro-lyase | cpd11501 <=> C00001 + cpd11502 | cytoplasm | 4.2.1.0 | fabZ [BSU36370] | -
6-methyl-trans-oct-2-enoyl-ACP:NADP+ oxidoreductase (A-specific) | C00080 + C00005 + cpd11502 => C00006 + cpd11503 | cytoplasm | 1.3.1.0 | fabL [BSU08650] | -
6-methyl-octanoyl-ACP:malonyl-[acyl-carrier-protein] C-acyltransferase (decarboxylating) | C00080 + C01209 + cpd11503 => C00011 + C00229 + cpd11504 | cytoplasm | 2.3.1.0 | (fabHA [BSU11330] and fabF [BSU11340]) or (fabHB [BSU10170] and fabF [BSU11340]) | -
8-methyl-3-oxo-decanoyl-ACP:NADP+ oxidoreductase | C00080 + C00005 + cpd11504 <=> C00006 + cpd11505 | cytoplasm | 1.1.1.0 | fabG [BSU15910] or efpI [BSU16870] or ytkK [BSU29420] | -
8-methyl-3-hydroxy-decanoyl-ACP hydro-lyase | cpd11505 <=> C00001 + cpd11506 | cytoplasm | 4.2.1.0 | fabZ [BSU36370] | -
8-methyl-trans-dec-2-enoyl-ACP:NADP+ oxidoreductase (A-specific) | C00080 + C00005 + cpd11506 => C00006 + cpd11507 | cytoplasm | 1.3.1.0 | fabL [BSU08650] | -
8-methyl-decanoyl-ACP:malonyl-[acyl-carrier-protein] C-acyltransferase (decarboxylating) | C00080 + C01209 + cpd11507 => C00011 + C00229 + cpd11508 | cytoplasm | 2.3.1.0 | (fabHA [BSU11330] and fabF [BSU11340]) or (fabHB [BSU10170] and fabF [BSU11340]) | -
10-methyl-3-oxo-dodecanoyl-ACP:NADP+ oxidoreductase | C00080 + C00005 + cpd11508 <=> C00006 + cpd11509 | cytoplasm | 1.1.1.0 | fabG [BSU15910] or efpI [BSU16870] or ytkK [BSU29420] | -
10-methyl-3-hydroxy-dodecanoyl-ACP hydro-lyase | cpd11509 <=> C00001 + cpd11510 | cytoplasm | 4.2.1.0 | fabZ [BSU36370] | -
10-methyl-trans-dodec-2-enoyl-ACP:NADP+ oxidoreductase (A-specific) | C00080 + C00005 + cpd11510 => C00006 + cpd11511 | cytoplasm | 1.3.1.0 | fabL [BSU08650] | -
10-methyl-dodecanoyl-ACP:malonyl-[acyl-carrier-protein] C-acyltransferase (decarboxylating) | C00080 + C01209 + cpd11511 => C00011 + C00229 + cpd11512 | cytoplasm | 2.3.1.0 | (fabHA [BSU11330] and fabF [BSU11340]) or (fabHB [BSU10170] and fabF [BSU11340]) | -
12-methyl-3-oxo-tetra-decanoyl-ACP:NADP+ oxidoreductase | C00080 + C00005 + cpd11512 <=> C00006 + cpd11513 | cytoplasm | 1.1.1.0 | fabG [BSU15910] or efpI [BSU16870] or ytkK [BSU29420] | -
12-methyl-3-hydroxy-tetra-decanoyl-ACP hydro-lyase | cpd11513 <=> C00001 + cpd11514 | cytoplasm | 4.2.1.0 | fabZ [BSU36370] | -
12-methyl-trans-tetra-dec-2-enoyl-ACP:NADP+ oxidoreductase (A-specific) | C00080 + C00005 + cpd11514 => C00006 + cpd11515 | cytoplasm | 1.3.1.0 | fabL [BSU08650] | -
12-methyl-tetra-decanoyl-ACP:malonyl-[acyl-carrier-protein] C-acyltransferase (decarboxylating) | C00080 + C01209 + cpd11515 => C00011 + C00229 + cpd11516 | cytoplasm | 2.3.1.0 | (fabHA [BSU11330] and fabF [BSU11340]) or (fabHB [BSU10170] and fabF [BSU11340]) | -
14-methyl-3-oxo-hexa-decanoyl-ACP:NADP+ oxidoreductase | C00080 + C00005 + cpd11516 <=> C00006 + cpd11517 | cytoplasm | 1.1.1.0 | fabG [BSU15910] or efpI [BSU16870] or ytkK [BSU29420] | -
14-methyl-3-hydroxy-hexa-decanoyl-ACP hydro-lyase | cpd11517 <=> C00001 + cpd11518 | cytoplasm | 4.2.1.0 | fabZ [BSU36370] | -
14-methyl-trans-hexa-dec-2-enoyl-ACP:NADP+ oxidoreductase (A-specific) | C00080 + C00005 + cpd11518 => C00006 + cpd11519 | cytoplasm | 1.3.1.0 | fabL [BSU08650] | -
14-methyl-hexa-decanoyl-ACP:[acyl-carrier-protein] transferase | C00010 + cpd11519 <=> C00229 + cpd11434 | cytoplasm | 2.3.1.0 | fabD [BSU15900] | -
3-methylbutanoyl-CoA:[acyl-carrier-protein] transferase | C00229 + C02939 <=> C00010 + cpd11520 | cytoplasm | 2.3.1.0 | fabD [BSU15900] | -
3-methylbutanoyl-ACP:malonyl-[acyl-carrier-protein] C-acyltransferase (decarboxylating) | C00080 + C01209 + cpd11520 => C00011 + C00229 + cpd11521 | cytoplasm | 2.3.1.0 | (fabHA [BSU11330] and fabF [BSU11340]) or (fabHB [BSU10170] and fabF [BSU11340]) | -
5-methyl-3-oxo-hexanoyl-ACP:NADP+ oxidoreductase | C00080 + C00005 + cpd11521 <=> C00006 + cpd11522 | cytoplasm | 1.1.1.0 | fabG [BSU15910] or efpI [BSU16870] or ytkK [BSU29420] | -
5-methyl-3-hydroxy-hexanoyl-ACP hydro-lyase | cpd11522 <=> C00001 + cpd11523 | cytoplasm | 4.2.1.0 | fabZ [BSU36370] | -
5-methyl-trans-hex-2-enoyl-ACP:NADP+ oxidoreductase (A-specific) | C00080 + C00005 + cpd11523 => C00006 + cpd11524 | cytoplasm | 1.3.1.0 | fabL [BSU08650] | -
5-methyl-hexanoyl-ACP:malonyl-[acyl-carrier-protein] C-acyltransferase (decarboxylating) | C00080 + C01209 + cpd11524 => C00011 + C00229 + cpd11525 | cytoplasm | 2.3.1.0 | (fabHA [BSU11330] and fabF [BSU11340]) or (fabHB [BSU10170] and fabF [BSU11340]) | -
7-methyl-3-oxo-octanoyl-ACP:NADP+ oxidoreductase | C00080 + C00005 + cpd11525 <=> C00006 + cpd11526 | cytoplasm | 1.1.1.0 | fabG [BSU15910] or efpI [BSU16870] or ytkK [BSU29420] | -
7-methyl-3-hydroxy-octanoyl-ACP hydro-lyase | cpd11526 <=> C00001 + cpd11527 | cytoplasm | 4.2.1.0 | fabZ [BSU36370] | -
7-methyl-trans-oct-2-enoyl-ACP:NADP+ oxidoreductase (A-specific) | C00080 + C00005 + cpd11527 => C00006 + cpd11528 | cytoplasm | 1.3.1.0 | fabL [BSU08650] | -
7-methyl-octanoyl-ACP:malonyl-[acyl-carrier-protein] C-acyltransferase (decarboxylating) | C00080 + C01209 + cpd11528 => C00011 + C00229 + cpd11529 | cytoplasm | 2.3.1.0 | (fabHA [BSU11330] and fabF [BSU11340]) or (fabHB [BSU10170] and fabF [BSU11340]) | -
9-methyl-3-oxo-decanoyl-ACP:NADP+ oxidoreductase | C00080 + C00005 + cpd11529 <=> C00006 + cpd11530 | cytoplasm | 1.1.1.0 | fabG [BSU15910] or efpI [BSU16870] or ytkK [BSU29420] | -
9-methyl-3-hydroxy-decanoyl-ACP hydro-lyase | cpd11530 <=> C00001 + cpd11531 | cytoplasm | 4.2.1.0 | fabZ [BSU36370] | -
9-methyl-trans-dec-2-enoyl-ACP:NADP+ oxidoreductase (A-specific) | C00080 + C00005 + cpd11531 => C00006 + cpd11532 | cytoplasm | 1.3.1.0 | fabL [BSU08650] | -
9-methyl-decanoyl-ACP:malonyl-[acyl-carrier-protein] C-acyltransferase (decarboxylating) | C00080 + C01209 + cpd11532 => C00011 + C00229 + cpd11533 | cytoplasm | 2.3.1.0 | (fabHA [BSU11330] and fabF [BSU11340]) or (fabHB [BSU10170] and fabF [BSU11340]) | -
11-methyl-3-oxo-dodecanoyl-ACP:NADP+ oxidoreductase | C00080 + C00005 + cpd11533 <=> C00006 + cpd11534 | cytoplasm | 1.1.1.0 | fabG [BSU15910] or efpI [BSU16870] or ytkK [BSU29420] | -
11-methyl-3-hydroxy-dodecanoyl-ACP hydro-lyase | cpd11534 <=> C00001 + cpd11535 | cytoplasm | 4.2.1.0 | fabZ [BSU36370] | -
11-methyl-trans-dodec-2-enoyl-ACP:NADP+ oxidoreductase (A-specific) | C00080 + C00005 + cpd11535 => C00006 + cpd11536 | cytoplasm | 1.3.1.0 | fabL [BSU08650] | -
11-methyl-dodecanoyl-ACP:malonyl-[acyl-carrier-protein] C-acyltransferase (decarboxylating) | C00080 + C01209 + cpd11536 => C00011 + C00229 + cpd11537 | cytoplasm | 2.3.1.0 | (fabHA [BSU11330] and fabF [BSU11340]) or (fabHB [BSU10170] and fabF [BSU11340]) | -
13-methyl-3-oxo-tetra-decanoyl-ACP:NADP+ oxidoreductase | C00080 + C00005 + cpd11537 <=> C00006 + cpd11538 | cytoplasm | 1.1.1.0 | fabG [BSU15910] or efpI [BSU16870] or ytkK [BSU29420] | -
13-methyl-3-hydroxy-tetra-decanoyl-ACP hydro-lyase | cpd11538 <=> C00001 + cpd11539 | cytoplasm | 4.2.1.0 | fabZ [BSU36370] | -
13-methyl-trans-tetra-dec-2-enoyl-ACP:NADP+ oxidoreductase (A-specific) | C00080 + C00005 + cpd11539 => C00006 + cpd11540 | cytoplasm | 1.3.1.0 | fabL [BSU08650] | -
13-methyl-tetra-decanoyl-ACP:malonyl-[acyl-carrier-protein] C-acyltransferase (decarboxylating) | C00080 + C01209 + cpd11540 => C00011 + C00229 + cpd11541 | cytoplasm | 2.3.1.0 | (fabHA [BSU11330] and fabF [BSU11340]) or (fabHB [BSU10170] and fabF [BSU11340]) | -
15-methyl-3-oxo-hexa-decanoyl-ACP:NADP+ oxidoreductase | C00080 + C00005 + cpd11541 <=> C00006 + cpd11542 | cytoplasm | 1.1.1.0 | fabG [BSU15910] or efpI [BSU16870] or ytkK [BSU29420] | -
15-methyl-3-hydroxy-hexa-decanoyl-ACP hydro-lyase | cpd11542 <=> C00001 + cpd11543 | cytoplasm | 4.2.1.0 | fabZ [BSU36370] | -
15-methyl-trans-hexa-dec-2-enoyl-ACP:NADP+ oxidoreductase (A-specific) | C00080 + C00005 + cpd11543 => C00006 + cpd11544 | cytoplasm | 1.3.1.0 | fabL [BSU08650] | -
15-methyl-hexa-decanoyl-ACP:[acyl-carrier-protein] transferase | C00010 + cpd11544 <=> C00229 + cpd11432 | cytoplasm | 2.3.1.0 | fabD [BSU15900] | -
2-methylpropionyl-CoA:[acyl-carrier-protein] transferase | C00630 + C00229 <=> C00010 + cpd11545 | cytoplasm | 2.3.1.0 | fabD [BSU15900] | -
2-methylpropionyl-ACP:malonyl-[acyl-carrier-protein] C-acyltransferase (decarboxylating) | C00080 + C01209 + cpd11545 => C00011 + C00229 + cpd11546 | cytoplasm | 2.3.1.0 | (fabHA [BSU11330] and fabF [BSU11340]) or (fabHB [BSU10170] and fabF [BSU11340]) | -
4-methyl-3-oxo-pentanoyl-ACP:NADP+ oxidoreductase | C00080 + C00005 + cpd11546 <=> C00006 + cpd11547 | cytoplasm | 1.1.1.0 | fabG [BSU15910] or efpI [BSU16870] or ytkK [BSU29420] | -
4-methyl-3-hydroxy-pentanoyl-ACP hydro-lyase | cpd11547 <=> C00001 + cpd11548 | cytoplasm | 4.2.1.0 | fabZ [BSU36370] | -
4-methyl-trans-pent-2-enoyl-ACP:NADP+ oxidoreductase (A-specific) | C00080 + C00005 + cpd11548 => C00006 + cpd11549 | cytoplasm | 1.3.1.0 | fabL [BSU08650] | -
4-methyl-pentanoyl-ACP:malonyl-[acyl-carrier-protein] C-acyltransferase (decarboxylating) | C00080 + C01209 + cpd11549 => C00011 + C00229 + cpd11550 | cytoplasm | 2.3.1.0 | (fabHA [BSU11330] and fabF [BSU11340]) or (fabHB [BSU10170] and fabF [BSU11340]) | -
6-methyl-3-oxo-heptanoyl-ACP:NADP+ oxidoreductase | C00080 + C00005 + cpd11550 <=> C00006 + cpd11551 | cytoplasm | 1.1.1.0 | fabG [BSU15910] or efpI [BSU16870] or ytkK [BSU29420] | -
6-methyl-3-hydroxy-heptanoyl-ACP hydro-lyase | cpd11551 <=> C00001 + cpd11552 | cytoplasm | 4.2.1.0 | fabZ [BSU36370] | -
6-methyl-trans-hept-2-enoyl-ACP:NADP+ oxidoreductase (A-specific) | C00080 + C00005 + cpd11552 => C00006 + cpd11553 | cytoplasm | 1.3.1.0 | fabL [BSU08650] | -
6-methyl-heptanoyl-ACP:malonyl-[acyl-carrier-protein] C-acyltransferase (decarboxylating) | C00080 + C01209 + cpd11553 => C00011 + C00229 + cpd11554 | cytoplasm | 2.3.1.0 | (fabHA [BSU11330] and fabF [BSU11340]) or (fabHB [BSU10170] and fabF [BSU11340]) | -
8-methyl-3-oxo-nonanoyl-ACP:NADP+ oxidoreductase | C00080 + C00005 + cpd11554 <=> C00006 + cpd11555 | cytoplasm | 1.1.1.0 | fabG [BSU15910] or efpI [BSU16870] or ytkK [BSU29420] | -
8-methyl-3-hydroxy-nonanoyl-ACP hydro-lyase | cpd11555 <=> C00001 + cpd11556 | cytoplasm | 4.2.1.0 | fabZ [BSU36370] | -
8-methyl-trans-non-2-enoyl-ACP:NADP+ oxidoreductase (A-specific) | C00080 + C00005 + cpd11556 => C00006 + cpd11557 | cytoplasm | 1.3.1.0 | fabL [BSU08650] | -
8-methyl-nonanoyl-ACP:malonyl-[acyl-carrier-protein] C-acyltransferase (decarboxylating) | C00080 + C01209 + cpd11557 => C00011 + C00229 + cpd11558 | cytoplasm | 2.3.1.0 | (fabHA [BSU11330] and fabF [BSU11340]) or (fabHB [BSU10170] and fabF [BSU11340]) | -
10-methyl-3-oxo-undecanoyl-ACP:NADP+ oxidoreductase | C00080 + C00005 + cpd11558 <=> C00006 + cpd11559 | cytoplasm | 1.1.1.0 | fabG [BSU15910] or efpI [BSU16870] or ytkK [BSU29420] | -
10-methyl-3-hydroxy-undecanoyl-ACP hydro-lyase | cpd11559 <=> C00001 + cpd11560 | cytoplasm | 4.2.1.0 | fabZ [BSU36370] | -
10-methyl-trans-undec-2-enoyl-ACP:NADP+ oxidoreductase (A-specific) | C00080 + C00005 + cpd11560 => C00006 + cpd11561 | cytoplasm | 1.3.1.0 | fabL [BSU08650] | -
10-methyl-undecanoyl-ACP:malonyl-[acyl-carrier-protein] C-acyltransferase (decarboxylating) | C00080 + C01209 + cpd11561 => C00011 + C00229 + cpd11562 | cytoplasm | 2.3.1.0 | (fabHA [BSU11330] and fabF [BSU11340]) or (fabHB [BSU10170] and fabF [BSU11340]) | -
12-methyl-3-oxo-tridecanoyl-ACP:NADP+ oxidoreductase | C00080 + C00005 + cpd11562 <=> C00006 + cpd11563 | cytoplasm | 1.1.1.0 | fabG [BSU15910] or efpI [BSU16870] or ytkK [BSU29420] | -
12-methyl-3-hydroxy-tridecanoyl-ACP hydro-lyase | cpd11563 <=> C00001 + cpd11564 | cytoplasm | 4.2.1.0 | fabZ [BSU36370] | -

Subsystem: Cofactors, Vitamins, Prosthetic Groups, Pigments